ubiquinol-7 biosynthesis (prokaryotic) in Phenylobacterium zucineum
Subsystem of Phenylobacterium-zucineum (paromita98/RECONSTRUCTION-OF-GENOME-SCALE-METABOLIC-MODEL), a genome-scale metabolic model of Phenylobacterium zucineum. It holds 12 reactions and 2 genes.

1. rxn03391 (rxn03391_c0), EC 2.1.1.201
   S-Adenosyl-L-methionine + 2-Hexaprenyl-6-methoxy-1,4-benzoquinone => H+ + S-Adenosyl-homocysteine + 2-Hexaprenyl-3-methyl-6-methoxy-1,4-benzoquinone  (cytosol)
   Genes: NC_011144_1_3879274_3878531

2. S-adenosyl-L-methionine:3-(all-trans-octaprenyl)benzene-1,2-diol 2-O-methyltransferase (rxn03395_c0), EC 2.1.1.222
   S-Adenosyl-L-methionine + 2-Octaprenyl-6-hydroxyphenol <=> H+ + S-Adenosyl-homocysteine + 2-Octaprenyl-6-methoxyphenol  (cytosol)
   Genes: NC_011144_1_929576_930322

3. S-adenosyl-L-methionine:2-nonaprenyl-3-methyl-5-hydroxy-6-methoxy-1,4-benzoquinone 3-O-methyltransferase (rxn05003_c0), EC 2.1.1.64
   S-Adenosyl-L-methionine + 3-Demethylubiquinone-9 <=> S-Adenosyl-homocysteine + Ubiquinone-9  (cytosol)
   Genes: NC_011144_1_929576_930322

4. 5-demethylubiquinone-8 methyltransferase (rxn08353_c0), EC 2.1.1.64
   S-Adenosyl-L-methionine + 2-Octaprenyl-3-methyl-5-hydroxy-6-methoxy-1,4-benzoquinol <=> H+ + S-Adenosyl-homocysteine + Ubiquinol-8  (cytosol)
   Genes: NC_011144_1_929576_930322

5. 3-demethylubiquinone-9 3-o-methyltransferase (rxn11946_c0), EC 2.1.1.64
   S-Adenosyl-L-methionine + 2-Octaprenyl-3-methyl-5-hydroxy-6-methoxy-1,4-benzoquinone <=> H+ + S-Adenosyl-homocysteine + Ubiquinone-8  (cytosol)
   Genes: NC_011144_1_929576_930322

6. S-adenosyl-L-methionine:3-polyprenylcatechol 1-O-methyltransferase (rxn14029_c0), EC 2.1.1.222
   S-Adenosyl-L-methionine + 3-Polyprenylcatechol <=> H+ + S-Adenosyl-homocysteine + 2-Polyprenyl-6-methoxyphenol  (cytosol)
   Genes: NC_011144_1_929576_930322

7. R08781 (rxn15785_c0), EC 2.1.1.64
   S-Adenosyl-L-methionine + 2-Polyprenyl-3-methyl-5-hydroxy-6-methoxy-1,4-benzoquinone <=> H+ + S-Adenosyl-homocysteine + Q  (cytosol)
   Genes: NC_011144_1_929576_930322

8. rxn03397_c0, EC 2.1.1.201
   S-Adenosyl-L-methionine + 2-Octaprenyl-6-methoxy-1,4-benzoquinone => H+ + S-Adenosyl-homocysteine + 2-Octaprenyl-3-methyl-6-methoxy-1,4-benzoquinone  (cytosol)
   Genes: NC_011144_1_3879274_3878531

9. rxn03894 (rxn03894_c0), EC 2.5.1.39
   4-Hydroxybenzoate + all-trans-Hexaprenyl diphosphate => H+ + PPi + 3-Hexaprenyl-4-hydroxybenzoate  (cytosol)

10. solanesyl-diphosphate:4-hydroxybenzoate nonaprenyltransferase (rxn05034_c0), EC 2.5.1.39
   4-Hydroxybenzoate + Solanesyl diphosphate => H+ + PPi + Nonaprenyl-4-hydroxybenzoate  (cytosol)

11. 2-Octaprenyl-6-methoxy-benzoquinol methylase (rxn09039_c0), EC 2.1.1.201
   S-Adenosyl-L-methionine + 2-Octaprenyl-6-methoxy-1,4-benzoquinol => H+ + S-Adenosyl-homocysteine + 2-Octaprenyl3-methyl-6-methoxy- 1,4-benzoquinol  (cytosol)
   Genes: NC_011144_1_3879274_3878531

12. R08774 (rxn15783_c0), EC 2.1.1.201
   S-Adenosyl-L-methionine + 2-Polyprenyl-6-methoxy-1,4-benzoquinone => H+ + S-Adenosyl-homocysteine + 2-Polyprenyl-3-methyl-6-methoxy-1,4-benzoquinone  (cytosol)
   Genes: NC_011144_1_3879274_3878531